One subsystem of SRR9206363.asm1 (Gibbons-Lab/2021_microbiome_course_data), a genome-scale metabolic model of an organism or community that the file does not name: 15 reactions and 22 genes.
The model file names no subsystems; reactions are grouped by the subsystem or pathway that their identifiers have in BiGG, VMH, KEGG or MetaCyc, so a group may be only a fragment of its pathway.

1. Aspartate kinase, EC 2.7.2.4
   L-Aspartate + ATP ⇌ 4-Phospho-L-aspartate + ADP  (cytosol)
   Genes: k141_41_20 or k141_72_6
   Rhea 23776, 23777; KEGG R00480; MetaNetX MNXR96085

2. Aspartate-semialdehyde dehydrogenase, EC 1.2.1.11
   L-Aspartate 4-semialdehyde + NADP+ + Phosphate ⇌ 4-Phospho-L-aspartate + H+ + NADPH  (cytosol)
   Genes: k141_101_188
   Rhea 24284, 24285; KEGG R02291; MetaNetX MNXR96039

3. L-allo-threonine dehydrogenase, EC 1.1.1.381
   L-Allo-threonine + NADP+ ⇌ L-2-Amino-3-oxobutanoate + H+ + NADPH  (cytosol)
   Genes: k141_31_69
   Rhea 30055, 30056; KEGG R10851; MetaNetX MNXR96121

4. Homoserine dehydrogenase (NADPH), EC 1.1.1.3
   L-Homoserine + NADP+ ⇌ L-Aspartate 4-semialdehyde + H+ + NADPH  (cytosol)
   Genes: k141_72_6
   Rhea 15761, 15762; KEGG R01775; MetaNetX MNXR100734

5. Dihydrodipicolinate synthase
   L-Aspartate 4-semialdehyde + Pyruvate → 2,3-Dihydrodipicolinate + 2 H2O + H+  (cytosol)
   Genes: k141_98_243
   Rhea 14845, 14846; MetaNetX MNXR125801

6. Dihydrodipicolinate reductase (NADPH), EC 1.3.1.26
   2,3-Dihydrodipicolinate + H+ + NADPH → NADP+ + 2,3,4,5-Tetrahydrodipicolinate  (cytosol)
   Genes: k141_95_53
   MetaNetX MNXR134418

7. Tetrahydrodipicolinate succinylase, EC 2.3.1.117
   H2O + Succinyl-CoA + 2,3,4,5-Tetrahydrodipicolinate → CoA + N-Succinyl-2-L-amino-6-oxoheptanedioate  (cytosol)
   Genes: k141_17_59 or k141_41_130
   Rhea 17325, 17326; KEGG R04365; MetaNetX MNXR104806

8. Succinyldiaminopimelate transaminase, EC 2.6.1.17
   2-Oxoglutarate + N-Succinyl-LL-2,6-diaminoheptanedioate ⇌ L-Glutamate + N-Succinyl-2-L-amino-6-oxoheptanedioate  (cytosol)
   Genes: k141_101_63 or k141_102_212 or k141_106_108 or k141_107_279 or k141_71_6 or k141_72_23
   Rhea 11960, 11961; KEGG R04475; MetaNetX MNXR104301

9. Succinyl-diaminopimelate desuccinylase, EC 3.5.1.18
   H2O + N-Succinyl-LL-2,6-diaminoheptanedioate → LL-2,6-Diaminoheptanedioate + Succinate  (cytosol)
   Genes: k141_42_151
   Rhea 22608, 22609; KEGG R02734; MetaNetX MNXR104300

10. Diaminopimelate epimerase, EC 5.1.1.7
   LL-2,6-Diaminoheptanedioate ⇌ Meso-2,6-Diaminoheptanedioate  (cytosol)
   Genes: k141_78_104
   Rhea 15393, 15394; KEGG R02735; MetaNetX MNXR97143

11. Diaminopimelate decarboxylase, EC 4.1.1.20
   Meso-2,6-Diaminoheptanedioate + H+ → CO2 + L-Lysine  (cytosol)
   Genes: k141_41_19
   Rhea 15101, 15102; KEGG R00451; MetaNetX MNXR97141

12. Lysine decarboxylase, EC 4.1.1.18
   H+ + L-Lysine → 1,5-Diaminopentane + CO2  (cytosol)
   Genes: k141_91_66
   Rhea 22352, 22353; KEGG R00462; MetaNetX MNXR101256

13. L-allo-Threonine Aldolase
   L-Allo-threonine → Acetaldehyde + Glycine  (cytosol)
   Genes: k141_78_346 or k141_96_15

14. Threonine synthase, EC 4.2.3.1
   H2O + O-Phospho-L-homoserine → Phosphate + L-Threonine  (cytosol)
   Genes: k141_72_8
   Rhea 10840, 10841; KEGG R01466; MetaNetX MNXR104846

15. Threonine aldolase, EC 4.1.2.48, 4.1.2.5
   L-Threonine → Acetaldehyde + Glycine  (cytosol)
   Genes: k141_27_4 or k141_78_346 or k141_96_15
   Rhea 19625, 19626; KEGG R00751; MetaNetX MNXR104833

Subsystem: Threonine and Lysine Metabolism